Phenylalanine, tyrosine and tryptophan biosynthesis in Dickeya parazeae Ech586
Subsystem of Dickeya_0 (cgj-tang/MAMBO_MCMC_run), a genome-scale metabolic model of Dickeya parazeae Ech586. It holds 21 reactions and 26 genes.
The model file names no subsystems; reactions are grouped by the subsystem or pathway that their identifiers have in BiGG, VMH, KEGG or MetaCyc, so a group may be only a fragment of its pathway.

1. L-arogenate:2-oxoglutarate aminotransferase (rxn05036_c0), EC 2.6.1.79
   2-Oxoglutarate + Pretyrosine ⇌ L-Glutamate + Prephenate  (cytosol_0)
   Genes: fig|590409.4.peg.2623

2. Prephenate:NAD+ oxidoreductase(decarboxylating) (rxn01268_c0), EC 1.3.1.12
   NAD + Prephenate → NADH + CO2 + p-hydroxyphenylpyruvate  (cytosol_0)
   Genes: fig|590409.4.peg.3179

3. Prephenate:NADP+ oxidoreductase(decarboxylating) (rxn01269_c0), EC 1.3.1.13
   NADP + Prephenate → NADPH + CO2 + p-hydroxyphenylpyruvate  (cytosol_0)
   Genes: fig|590409.4.peg.3179

4. prephenate hydro lyase decarboxylating phenylpyruvate forming (rxn01000_c0), EC 4.2.1.51, 4.2.1.91
   H+ + Prephenate → H2O + CO2 + Phenylpyruvate  (cytosol_0)
   Genes: (fig|590409.4.peg.3462) or (fig|590409.4.peg.3178)

5. L arogenate 2 oxoglutarate aminotransferase (rxn01270_c0), EC 2.6.1.57, 2.6.1.78
   Oxaloacetate + Pretyrosine ⇌ L-Aspartate + Prephenate  (cytosol_0)
   Genes: fig|590409.4.peg.3466

6. ATP:shikimate 3-phosphotransferase (rxn01739_c0), EC 2.7.1.71
   ATP + Shikimate ⇌ ADP + H+ + 3-phosphoshikimate  (cytosol_0)
   Genes: (fig|590409.4.peg.3842) or (fig|590409.4.peg.1005)

7. Phosphoenolpyruvate 3 phosphoshikimate 5 O 1 carboxyvinyl transferase (rxn02476_c0), EC 2.5.1.19
   Phosphoenolpyruvate + 3-phosphoshikimate ⇌ Phosphate + 5-O--1-Carboxyvinyl-3-phosphoshikimate  (cytosol_0)
   Genes: fig|590409.4.peg.2297

8. 5 O 1 Carboxyvinyl 3 phosphoshikimate phosphate lyase chorismate forming (rxn01255_c0), EC 4.2.3.5
   5-O--1-Carboxyvinyl-3-phosphoshikimate → Phosphate + Chorismate  (cytosol_0)
   Genes: fig|590409.4.peg.2810

9. Chorismate pyruvate-lyase (amino-accepting) (rxn00727_c0), EC 4.1.3.27
   L-Glutamine + Chorismate → Pyruvate + L-Glutamate + H+ + Anthranilate  (cytosol_0)
   Genes: (fig|590409.4.peg.2133) and (fig|590409.4.peg.2132)

10. N 5 Phospho D ribosylanthranilate pyrophosphate phosphoribosyl transferase (rxn00791_c0), EC 2.4.2.18
   Anthranilate + PRPP → PPi + H+ + N-5-phosphoribosyl-anthranilate  (cytosol_0)
   Genes: fig|590409.4.peg.2134

11. N-(5-Phospho-beta-D-ribosyl)anthranilate ketol-isomerase (rxn02508_c0), EC 5.3.1.24
   N-5-phosphoribosyl-anthranilate ⇌ 1-(2-carboxyphenylamino)-1-deoxyribulose 5-phosphate  (cytosol_0)
   Genes: (fig|590409.4.peg.2135) or (fig|590409.4.peg.3273)

12. 1 2 Carboxyphenylamino 1 deoxy D ribulose 5 phosphate carboxy lyasecyclizing (rxn02507_c0), EC 4.1.1.48
   H+ + 1-(2-carboxyphenylamino)-1-deoxyribulose 5-phosphate → H2O + CO2 + Indoleglycerol phosphate  (cytosol_0)
   Genes: fig|590409.4.peg.2135

13. 1S 2R 1 C indol 3 ylglycerol 3 phosphate D glyceraldehyde 3 phosphate lyase (rxn01682_c0), EC 4.1.2.8, 4.2.1.20
   Indoleglycerol phosphate ⇌ Glyceraldehyde3-phosphate + indol  (cytosol_0)
   Genes: ((fig|590409.4.peg.2137) and (fig|590409.4.peg.2136)) or (fig|590409.4.peg.198)

14. L serine hydro lyase adding indole L tryptophan forming (rxn00474_c0), EC 4.2.1.122, 4.2.1.20
   L-Serine + indol → H2O + L-Tryptophan  (cytosol_0)
   Genes: ((fig|590409.4.peg.2136) and (fig|590409.4.peg.2137)) or (fig|590409.4.peg.198)

15. Chorismate pyruvatemutase (rxn01256_c0), EC 5.4.99.5
   Chorismate → Prephenate  (cytosol_0)
   Genes: fig|590409.4.peg.466

16. chorismate pyruvate lyase amino accepting anthranilate forming (rxn00726_c0), EC 4.1.3.27
   NH3 + Chorismate → H2O + Pyruvate + H+ + Anthranilate  (cytosol_0)
   Genes: (fig|590409.4.peg.2133) and (fig|590409.4.peg.2132)

17. Shikimate NADP 3 oxidoreductase (rxn01740_c0), EC 1.1.1.25, 1.1.1.282
   NADP + Shikimate ⇌ NADPH + H+ + 3-Dehydroshikimate  (cytosol_0)
   Genes: (fig|590409.4.peg.3731) or (fig|590409.4.peg.814)

18. L arogenate hydro lyase decarboxylating L phenylalanine forming (rxn00490_c0), EC 4.2.1.51, 4.2.1.91
   H+ + Pretyrosine → H2O + CO2 + L-Phenylalanine  (cytosol_0)
   Genes: fig|590409.4.peg.3462

19. Phosphoenolpyruvate D erythrose 4 phosphate C 1 carboxyvinyltransferase phosphate hydrolysing 2 carboxy 2 oxoethyl forming (rxn01332_c0), EC 2.5.1.54, 4.1.2.15
   H2O + Phosphoenolpyruvate + D-Erythrose4-phosphate → Phosphate + DAHP  (cytosol_0)
   Genes: ((fig|590409.4.peg.1233) or (fig|590409.4.peg.3180) or (fig|590409.4.peg.1654)) and unknown genes

20. 2 Dehydro 3 deoxy D arabino heptonate 7 phosphate phosphate lyase cyclyzing (rxn02212_c0), EC 4.2.3.4
   DAHP → Phosphate + 5-Dehydroquinate  (cytosol_0)
   Genes: fig|590409.4.peg.3841

21. 3-Dehydroquinate hydro-lyase (rxn02213_c0), EC 4.2.1.10
   5-Dehydroquinate → H2O + 3-Dehydroshikimate  (cytosol_0)
   Genes: (fig|590409.4.peg.815) or (fig|590409.4.peg.265)

Genes: fig|590409.4.peg.2137, fig|590409.4.peg.2136, fig|590409.4.peg.198, fig|590409.4.peg.2623, fig|590409.4.peg.3842, fig|590409.4.peg.1005, fig|590409.4.peg.3179, fig|590409.4.peg.3841, fig|590409.4.peg.2133, fig|590409.4.peg.2132, fig|590409.4.peg.466, fig|590409.4.peg.3731, fig|590409.4.peg.814, fig|590409.4.peg.3462, fig|590409.4.peg.3178, fig|590409.4.peg.2810, fig|590409.4.peg.3466, fig|590409.4.peg.2135, fig|590409.4.peg.3273, fig|590409.4.peg.2134, fig|590409.4.peg.2297, fig|590409.4.peg.815, fig|590409.4.peg.265, fig|590409.4.peg.1233, fig|590409.4.peg.3180, fig|590409.4.peg.1654